Pathway: Lysine biosynthesis - Lactobacillus delbrueckii subsp. bulgaricus ATCC BAA-365
KEGG pathway lbu00300
Organism: Lactobacillus delbrueckii subsp. bulgaricus ATCC BAA-365 (Prokaryotes > Bacteria > Bacilli > Lactobacillus)
Genes are placed on KEGG's reference pathway by orthology. The organism may not use every step.
Class: Metabolism > Amino acid metabolism

## Reactions
- 2-Oxoadipate <=> L-2-Aminoadipate. L-2-Aminoadipate + 2-Oxoglutarate <=> 2-Oxoadipate + L-Glutamate (R01939, EC 2.6.1.39). Catalysed by 2-aminoadipate transaminase: LBUL_0737.
- L-Aspartate => 4-Phospho-L-aspartate. ATP + L-Aspartate <=> ADP + 4-Phospho-L-aspartate (R00480, EC 2.7.2.4). Catalysed by aspartate kinase: LBUL_1258.
- 4-Phospho-L-aspartate => L-Aspartate 4-semialdehyde. L-Aspartate 4-semialdehyde + Orthophosphate + NADP+ <=> 4-Phospho-L-aspartate + NADPH + H+ (R02291, EC 1.2.1.11). Catalysed by aspartate-semialdehyde dehydrogenase: LBUL_1257.
- N-Acetyl-L-2-amino-6-oxopimelate => N6-Acetyl-LL-2,6-diaminoheptanedioate. N6-Acetyl-LL-2,6-diaminoheptanedioate + 2-Oxoglutarate <=> N-Acetyl-L-2-amino-6-oxopimelate + L-Glutamate (R04467, EC 2.6.1.-). Catalysed by aminotransferase: LBUL_0392, LBUL_1180.
- meso-2,6-Diaminoheptanedioate => L-Lysine. meso-2,6-Diaminoheptanedioate <=> L-Lysine + CO2 (R00451, EC 4.1.1.20). Catalysed by diaminopimelate decarboxylase: LBUL_1181.
- meso-2,6-Diaminoheptanedioate => UDP-N-acetylmuramoyl-L-alanyl-gamma-D-glutamyl-meso-2,6-diaminopimelate. ATP + UDP-N-acetylmuramoyl-L-alanyl-D-glutamate + meso-2,6-Diaminoheptanedioate <=> ADP + Orthophosphate + UDP-N-acetylmuramoyl-L-alanyl-gamma-D-glutamyl-meso-2,6-diaminopimelate (R02788, EC 6.3.2.13). Catalysed by UDP-N-acetylmuramoyl-L-alanyl-D-glutamate--2,6-diaminopimelate ligase: LBUL_1891.
- UDP-N-acetylmuramoyl-L-alanyl-gamma-D-glutamyl-meso-2,6-diaminopimelate => UDP-N-acetylmuramoyl-L-alanyl-D-glutamyl-6-carboxy-L-lysyl-D-alanyl-D-alanine. ATP + UDP-N-acetylmuramoyl-L-alanyl-gamma-D-glutamyl-meso-2,6-diaminopimelate + D-Alanyl-D-alanine <=> ADP + Orthophosphate + UDP-N-acetylmuramoyl-L-alanyl-D-glutamyl-6-carboxy-L-lysyl-D-alanyl-D-alanine (R04617, EC 6.3.2.10). Catalysed by UDP-N-acetylmuramoyl-tripeptide--D-alanyl-D-alanine ligase: LBUL_0312.
- L-Homoserine <=> L-Aspartate 4-semialdehyde. L-Homoserine + NAD+ <=> L-Aspartate 4-semialdehyde + NADH + H+ (R01773, EC 1.1.1.3). Catalysed by homoserine dehydrogenase: LBUL_1259.
- L-Homoserine <=> L-Aspartate 4-semialdehyde. L-Homoserine + NADP+ <=> L-Aspartate 4-semialdehyde + NADPH + H+ (R01775, EC 1.1.1.3). Catalysed by homoserine dehydrogenase: LBUL_1259.
